One subsystem of results_no_weight_file (opencobra/cobratoolbox), a genome-scale metabolic model of Escherichia coli str. K-12 substr. MG1655: 3 reactions.
The model file names no subsystems; reactions are grouped by the subsystem or pathway that their identifiers have in BiGG, VMH, KEGG or MetaCyc, so a group may be only a fragment of its pathway.

reaction | equation | compartment | EC | gene rule | PMID
trans-Aconitate delta2-delta3-isomerase | acon-T <=> acon-C | cytosol | - | - | -
trans-Aconitate delta2-delta3-isomerase | acon-T <=> acon-C | extracellular space | - | - | -
trans-Aconitate delta2-delta3-isomerase | acon-T <=> acon-C | periplasm | - | - | -

Subsystem: itaconate biosynthesis II